Peptidoglycan biosynthesis in Hymenobacter swuensis DY53
Subsystem of KBase model GCF_000576555.1, a genome-scale metabolic model of Hymenobacter swuensis DY53. It holds 5 reactions and 3 genes.
The model file names no subsystems; reactions are grouped by the subsystem or pathway that their identifiers have in BiGG, VMH, KEGG or MetaCyc, so a group may be only a fragment of its pathway.

reaction | equation | compartment | EC | gene rule | PMID
Undecaprenyl-diphosphate phosphohydrolase | H2O + Bactoprenyl diphosphate -> Phosphate + 2 H+ + Undecaprenylphosphate | cytosol | 3.6.1.27 | HSW_RS16260 | -
UDPMurAc(oyl-L-Ala-D-gamma-Glu-L-Lys-D-Ala-D-Ala):undecaprenyl-phosphate phospho-N-acetylmuramoyl-pentapeptide-transferase | Undecaprenylphosphate + UDPMurAc(oyl-L-Ala-D-gamma-Glu-L-Lys-D-Ala-D-Ala) <-> UMP + MurAc(oyl-L-Ala-D-gamma-Glu-L-Lys-D-Ala-D-Ala)-diphospho- undecaprenol | cytosol | 2.7.8.13 | HSW_RS07195 | -
UDP-N-acetylmuramoyl-L-alanyl-gamma-D-glutamyl-meso-2,6-diaminopimeloyl-D-alanyl-D-alanine:undecaprenyl-phosphate phospho-N-acetylmuramoyl-pentapeptide-transferase | Undecaprenylphosphate + UDP-N-acetylmuramoyl-L-alanyl-D-glutamyl-6-carboxy-L-lysyl-D-alanyl- D-alanine <-> UMP + Undecaprenyl-diphospho-N-acetylmuramoyl-L-alanyl-D-glutamyl-meso-2-6-diaminopimeloyl-D-alanyl-D-alanine | cytosol | 2.7.8.13 | HSW_RS07195 | -
UDP-N-acetyl-D-glucosamine:undecaprenyl-diphospho-N-acetylmuramoyl-L-alanyl-gamma-D-glutamyl-meso-2,6-diaminopimeloyl-D-alanyl-D-alanine 4-beta-N-acetylglucosaminlytransferase | UDP-N-acetylglucosamine + Undecaprenyl-diphospho-N-acetylmuramoyl-L-alanyl-D-glutamyl-meso-2-6-diaminopimeloyl-D-alanyl-D-alanine <-> UDP + Undecaprenyl-diphospho-N-acetylmuramoyl--N-acetylglucosamine-L-ala-D-glu-meso-2-6-diaminopimeloyl-D-ala-D-ala | cytosol | 2.4.1.227 | HSW_RS07215 | -
UDP-N-acetyl-D-glucosamine:N-acetyl-alpha-D-muramyl(oyl-L-Ala-gamma-D-Glu-L-Lys-D-Ala-D-Ala)-diphosphoundecaprenol 4-beta-N-acetylglucosaminlytransferase | UDP-N-acetylglucosamine + MurAc(oyl-L-Ala-D-gamma-Glu-L-Lys-D-Ala-D-Ala)-diphospho- undecaprenol <-> UDP + Undecaprenyl-diphospho-N-acetylmuramoyl-(N-acetylglucosamine)-L-alanyl-gamma-D-glutamyl-L-lysyl-D-alanyl-D-alanine | cytosol | 2.4.1.227 | HSW_RS07215 | -

Genes: HSW_RS07215, HSW_RS07195, HSW_RS16260